# Cardiolipin Biosynthesis CL(a-13:0/14:0/i-17:0/i-19:0) (SMP0230826)

Organism: Homo sapiens
Category: Metabolite Pathway / Metabolic

## Reactions among these elements
1. Dihydroxyacetone phosphate + NADH => Glycerol 3-phosphate + NAD; catalyst: Glycerol-3-phosphate dehydrogenase [NAD(+)], cytoplasmic (GPD1)
2. Anteisotridecanoyl-CoA + Glycerol 3-phosphate => Coenzyme A + LysoPA(a-13:0/0:0); catalyst: Glycerol-3-phosphate acyltransferase (GPAM)

## Proteins
Glycerol-3-phosphate dehydrogenase [NAD(+)], cytoplasmic (GPD1, P21695); 1-Acyl-sn-glycerol-3-phosphate acyltransferase epsilon (AGPAT5, Q9NUQ2); Phosphatidate cytidylyltransferase 2 (CDS2, O95674); CDP-diacylglycerol--glycerol-3-phosphate 3-phosphatidyltransferase, mitochondrial (PGS1, Q32NB8); Phosphatidylglycerophosphatase and protein-tyrosine phosphatase 1 (PTPMT1, Q8WUK0); Cardiolipin synthase (CRLS1, Q9UJA2); Glycerol-3-phosphate acyltransferase

## Genes in the diagram
GPAM

## Metabolites
Anteisotridecanoyl-CoA; CDP-DG(i-17:0/i-19:0); Coenzyme A; Cytidine monophosphate; Cytidine triphosphate; Dihydroxyacetone phosphate; Glycerol 3-phosphate; Hydrogen Ion; LysoPA(a-13:0/0:0); NAD; NADH; PG(16:0/16:0); Phosphate; Pyrophosphate; Tetradecanoyl-CoA ; Water

## Description
Cardiolipin (CL) is an important component of the inner mitochondrial membrane where it constitutes about 20% of the total lipid composition. It is essential for the optimal function of numerous enzymes that are involved in mitochondrial energy metabolism (Wikipedia). Cardiolipin biosynthesis occurs mainly in the mitochondria, but there also exists an alternative synthesis route for CDP-diacylglycerol that takes place in the endoplasmic reticulum. This second route may supplement this pathway. All membrane-localized enzymes are coloured dark green in the image. First, dihydroxyacetone phosphate (or glycerone phosphate) from glycolysis is used by the cytosolic enzyme glycerol-3-phosphate dehydrogenase [NAD(+)] to synthesize sn-glycerol 3-phosphate. Second, the mitochondrial outer membrane enzyme glycerol-3-phosphate acyltransferase esterifies an acyl-group to the sn-1 position of sn-glycerol 3-phosphate to form 1-acyl-sn-glycerol 3-phosphate (lysophosphatidic acid or LPA). Third, the enzyme 1-acyl-sn-glycerol-3-phosphate acyltransferase converts LPA into phosphatidic acid (PA or 1,2-diacyl-sn-glycerol 3-phosphate) by esterifying an acyl-group to the sn-2 position of the glycerol backbone. PA is then transferred to the inner mitochondrial membrane to continue cardiolipin synthesis. Fourth, magnesium-dependent phosphatidate cytidylyltransferase catalyzes the conversion of PA into CDP-diacylglycerol. Fifth, CDP-diacylglycerol--glycerol-3-phosphate 3-phosphatidyltransferase synthesizes phosphatidylglycerophosphate (PGP). Sixth, phosphatidylglycerophosphatase and protein-tyrosine phosphatase dephosphorylates PGP to form phosphatidylglycerol (PG). Last, cardiolipin synthase catalyzes the synthesis of cardiolipin by transferring a phosphatidyl group from a second CDP-diacylglycerol to PG. It requires a divalent metal cation cofactor.

## References
PMID 16678169, PMID 21173190, PMID 22409430, PMID 18238778, PMID 24549054, PMID 7772607, PMID 14702039, PMID 17974005